mergedModel (LewisLabUCSD/celegans_reconciliation): Biomass assembly
Organism: Caenorhabditis elegans
18 reactions and 32 genes.

- 2.324 H2O + 0.324 ATP + 2 GTP + 0.020458 L-Methionyl-tRNA (Met) + 0.111867 L-Alanyl-tRNA(Ala) + 0.048846 L-Arginyl-tRNA(Arg) + 0.035405 L-Asparaginyl-tRNA(Asn) + 0.064946 L-Aspartyl-tRNA(Asp) + 0.008665 L-Cysteinyl-tRNA(Cys) + 0.037694 L-Glutaminyl-tRNA(Gln) + 0.067386 L-Glutamyl-tRNA(Glu) + 0.094618 Glycyl-tRNA(Gly) + 0.01782 L-Histidyl-tRNA(His) + 0.053231 L-Isoleucyl-tRNA(Ile) + 0.082051 L-Leucyl-tRNA(Leu) + 0.071622 L-Lysine-tRNA (Lys) + 0.035592 L-Phenylalanyl-tRNA(Phe) + 0.043238 L-Prolyl-tRNA(Pro) + 0.045815 L-Seryl-tRNA(Ser) + 0.049868 L-Threonyl-tRNA(Thr) + 0.008944 L-Tryptophanyl-tRNA(Trp) + 0.026832 L-Tyrosyl-tRNA(Tyr) + 0.075105 L-Valyl-tRNA(Val) → 2.324 Phosphate + 2.324 H+ + 0.324 ADP + 2 GDP + Mitochondrial protein + 0.111867 tRNA(Ala) + 0.048846 tRNA(Arg) + 0.035405 tRNA(Asn) + 0.064946 tRNA(Asp) + 0.008665 tRNA(Cys) + 0.037694 tRNA(Gln) + 0.067386 tRNA (Glu) + 0.094618 tRNA(Gly) + 0.01782 tRNA(His) + 0.053231 tRNA(Ile) + 0.082051 tRNA(Leu) + 0.071622 tRNA(Lys) + 0.020458 tRNA(Met) + 0.035592 tRNA(Phe) + 0.043238 tRNA(Pro) + 0.045815 tRNA(Ser) + 0.049868 tRNA(Thr) + 0.008944 tRNA(Trp) + 0.026832 tRNA(Tyr) + 0.075105 tRNA(Val) in the mitochondrion. Protein synthesis (mitochondrial), encoded by NA. GENE_LIST:
Equation: [m] : (2.0) gtp + (0.324) atp + (2.324) h2o + (0.111867) alatrna + (0.048846) argtrna + (0.035405) asntrna + (0.064946) asptrna + (0.008665) cystrna + (0.067386) glutrna + (0.037694) glntrna + (0.094618) glytrna + (0.01782) histrna + (0.053231) iletrna + (0.082051) leutrna + (0.071622) lystrna + (0.020458) mettrna + (0.035592) phetrna + (0.043238) protrna + (0.045815) sertrna + (0.049868) thrtrna + (0.008944) trptrna + (0.026832) tyrtrna + (0.075105) valtrna = prot_mito + (2.0) gdp + (0.324) adp + (2.324) h + (2.324) pi + (0.111867) trnaala + (0.048846) trnaarg + (0.035405
- 0.069111 Glycan pool [cytosol] + 0.153233 Phospholipids [cytosol] + 0.222489 RNA (biomass) [cytosol] + 1e-05 Minor components of biomass [cytosol] + 0.243935 Collagen [cytosol] + 1.35815 Mitochondrial protein [mitochondrion] + 4.747 Non-mitochondrial protein [cytosol] → Body Biomass [cytosol]. Assembly of body biomass (without storage), encoded by NA. GENE_LIST:
Equation: (0.243935) collg[c] + (0.069111) Glycans[c] + (0.222489) RNA[c] + (0.153233) PhosphoL[c] + (0.00001) biomass_minor[c] + (1.358154) prot_mito[m] + (4.746997) prot_other[c] = Biomass[c]
- 16 H2O + 16 ATP + Body Biomass → 16 Phosphate + 16 H+ + 16 ADP in the cytosol. Drain of Biomass, encoded by NA. GENE_LIST:
Equation: [c] : Biomass + (16.0) atp + (16.0) h2o = (16.0) adp + (16.0) h + (16.0) pi
- 0.029215 Trehalose [cytosol] + 0.116853 triacylglycerol [cytosol] + 0.016249 DNA (biomass) [cytosol] + 0.058347 Glycan pool [cytosol] + 0.129365 Phospholipids [cytosol] + 0.187835 RNA (biomass) [cytosol] + 1e-05 Minor components of biomass [cytosol] + 0.228944 Glycogen C6H10O5 [cytosol] + 1.14661 Mitochondrial protein [mitochondrion] + 4.58014 Non-mitochondrial protein [cytosol] → Body Biomass [cytosol]. Assembly of embryonic biomass, encoded by NA. GENE_LIST:
Equation: (0.016249) DNA[c] + (0.228944) glycogen[c] + (0.058347) Glycans[c] + (0.187835) RNA[c] + (0.129365) PhosphoL[c] + (0.029215) tre[c] + (0.00001) biomass_minor[c] + (1.146612) prot_mito[m] + (0.116853) tag[c] + (4.580136) prot_other[c] = Biomass[c]
- 0.019129 DNA (biomass) [cytosol] + 0.068686 Glycan pool [cytosol] + 0.152289 Phospholipids [cytosol] + 0.221119 RNA (biomass) [cytosol] + 1e-05 Minor components of biomass [cytosol] + 0.242433 Collagen [cytosol] + 1.34979 Mitochondrial protein [mitochondrion] + 4.71777 Non-mitochondrial protein [cytosol] → Body Biomass [cytosol]. Assembly of progeny biomass, encoded by NA. GENE_LIST:
Equation: (0.242433) collg[c] + (0.019129) DNA[c] + (0.068686) Glycans[c] + (0.221119) RNA[c] + (0.152289) PhosphoL[c] + (0.00001) biomass_minor[c] + (1.349791) prot_mito[m] + (4.717767) prot_other[c] = Biomass[c]
- 2.324 H2O + 0.324 ATP + 2 GTP + 0.012181 L-Methionyl-tRNA (Met) + 0.12769 L-Alanyl-tRNA(Ala) + 0.042387 L-Arginyl-tRNA(Arg) + 0.025739 L-Asparaginyl-tRNA(Asn) + 0.084822 L-Aspartyl-tRNA(Asp) + 0.000208 L-Cysteinyl-tRNA(Cys) + 0.026184 L-Glutaminyl-tRNA(Gln) + 0.085568 L-Glutamyl-tRNA(Glu) + 0.074691 Glycyl-tRNA(Gly) + 0.017927 L-Histidyl-tRNA(His) + 0.052143 L-Isoleucyl-tRNA(Ile) + 0.079867 L-Leucyl-tRNA(Leu) + 0.079083 L-Lysine-tRNA (Lys) + 0.036544 L-Phenylalanyl-tRNA(Phe) + 0.045145 L-Prolyl-tRNA(Pro) + 0.051284 L-Seryl-tRNA(Ser) + 0.052305 L-Threonyl-tRNA(Thr) + 0.007259 L-Tryptophanyl-tRNA(Trp) + 0.027882 L-Tyrosyl-tRNA(Tyr) + 0.071091 L-Valyl-tRNA(Val) → 2.324 Phosphate + 2.324 H+ + 0.324 ADP + 2 GDP + Non-mitochondrial protein + 0.12769 tRNA(Ala) + 0.042387 tRNA(Arg) + 0.025739 tRNA(Asn) + 0.084822 tRNA(Asp) + 0.000208 tRNA(Cys) + 0.026184 tRNA(Gln) + 0.085568 tRNA (Glu) + 0.074691 tRNA(Gly) + 0.017927 tRNA(His) + 0.052143 tRNA(Ile) + 0.079867 tRNA(Leu) + 0.079083 tRNA(Lys) + 0.012181 tRNA(Met) + 0.036544 tRNA(Phe) + 0.045145 tRNA(Pro) + 0.051284 tRNA(Ser) + 0.052305 tRNA(Thr) + 0.007259 tRNA(Trp) + 0.027882 tRNA(Tyr) + 0.071091 tRNA(Val) in the cytosol. Protein synthesis (cytoplasmic), encoded by NA. GENE_LIST:
Equation: [c] : (2.0) gtp + (0.324) atp + (2.324) h2o + (0.12769) alatrna + (0.042387) argtrna + (0.025739) asntrna + (0.084822) asptrna + (0.000208) cystrna + (0.085568) glutrna + (0.026184) glntrna + (0.074691) glytrna + (0.017927) histrna + (0.052143) iletrna + (0.079867) leutrna + (0.079083) lystrna + (0.012181) mettrna + (0.036544) phetrna + (0.045145) protrna + (0.051284) sertrna + (0.052305) thrtrna + (0.007259) trptrna + (0.027882) tyrtrna + (0.071091) valtrna = prot_other + (2.0) gdp + (0.324) adp + (2.324) h + (2.324) pi + (0.12769) trnaala + (0.042387) trnaarg + (0.025739
- 0.406032 H2O + 0.639534 ATP + 0.233503 GTP + 0.304569 UTP + 0.228426 CTP → 0.406032 Phosphate + Diphosphate + 0.406032 H+ + 0.406032 ADP + RNA (biomass) in the cytosol. RNA synthesis, encoded by ((pap-3 [WBGene00009658] or pap-2 [WBGene00011791] or pap-1 [WBGene00012528]) and gld-2 [WBGene00001596] and gld-4 [WBGene00014115]) and (rpoa-1 [WBGene00012999] and rpoa-2 [WBGene00008781] and ama-1 [WBGene00000123] and rpb-2 [WBGene00016140] and rpc-1 [WBGene00004411] and rpc-2 [WBGene00017300] and rpom-1 [WBGene00013680]). GENE_LIST: T15H9.6; F43G6.5; pap-1; rpb-2; rpc-2; rpc-1; ama-1; gld-4; gld-2; rpoa-2; rpoa-1; rpom-1
Equation: [c] : (0.639534) atp + (0.228426) ctp + (0.233503) gtp + (0.304569) utp + (0.406032) h2o = RNA + ppi + (0.406032) adp + (0.406032) pi + (0.406032) h
- 0.368 H2O + 0.368 ATP + 0.325 dATP + 0.175 dGTP + 0.325 dTTP + 0.175 dCTP → 0.368 Phosphate + Diphosphate + 0.368 H+ + 0.368 ADP + DNA (biomass) in the cytosol. DNA synthesis, encoded by pola-1 [WBGene00012936] and pole-1 [WBGene00009368] and pole-2 [WBGene00017237] and pold-1 [WBGene00008645] and K04C2.2 [WBGene00019380] and polg-1 [WBGene00013258] and (polq-1 [WBGene00020964] or helq-1 [WBGene00021905]) and rev-3 [WBGene00021344] and pole-4 [WBGene00013150] and polh-1 [WBGene00018721] and polk-1 [WBGene00017696] and pole-3 [WBGene00020823] and div-1 [WBGene00001002] and pold-2 [WBGene00008722] and (pri-1 [WBGene00004180] or T24C4.5 [WBGene00020761]) and pri-2 [WBGene00004181] and R04F11.3 [WBGene00011016]. GENE_LIST: polq-1; T24C4.5; helq-1; pri-1; F10C2.4; polg-1; div-1; Y37B11A.2; Y47D3A.29; K04C2.2; F33H2.5; polh-1; F12F6.7; Y53F4B.3; pri-2; polk-1; pole-2; T26A5.8; R04F11.3
Equation: [c] : (0.325) datp + (0.175) dctp + (0.175) dgtp + (0.325) dttp + (0.368) atp + (0.368) h2o = DNA + ppi + (0.368) adp + (0.368) pi + (0.368) h
- 0.008687 C20:4-CoA + 0.070249 Octadecenoyl-CoA (n-C18:1CoA) + 0.033335 Tetradecanoyl-CoA (n-C14:0CoA) + 0.041849 Stearoyl-CoA (n-C18:0CoA) + 0.051607 Palmitoyl-CoA (n-C16:0CoA) + 0.026969 dihomo-gamma-linolenyl coenzyme A + 0.016289 eicosatetranoyl coenzyme A + 0.077813 Fatty acyl (C15:iso) coa + 0.02991 Palmitoleyl-coA + 0.354879 cis-9,10-methylenehexadecanoyl coa + 0.039136 Fatty acyl (C17:iso) coa + 0.000111 cis-11,12-methyleneoctadecanoyl coa + 0.008964 Fatty acyl (C24:0) coa + 0.035378 linoleic coenzyme A + 0.033888 timnodonyl coenzyme A + 0.170938 Vaccenyl coenzyme A ⇌ R total 3 Coenzyme A in the cytosol. Fatty acid conversions (Rtotal3), encoded by NA. GENE_LIST:
Equation: [c] : (0.008687) arachdcoa + (0.02991) fa16p1n7coa + (0.033888) tmndnccoa + (0.070249) odecoa + (0.016289) eicostetcoa + (0.039136) fa17p0isocoa + (0.051607) pmtcoa + (0.041849) stcoa + (0.008964) fa24p0coa + (0.026969) dlnlcgcoa + (0.170938) vacccoa + (0.354879) fa17c9coa + (0.033335) tdcoa + (0.077813) fa15p0isocoa + (0.035378) lnlccoa + (0.000111) fa19c11coa = Rtotal3coa
- R total 3 Coenzyme A ⇌ R total 4 coenzyme A in the cytosol. Fatty acid composition (TAG), encoded by NA. GENE_LIST:
Equation: [c] : Rtotal3coa = Rtotal4coa
- R total 3 Coenzyme A ⇌ R total 5 coenzyme A in the cytosol. Fatty acid composition (TAG), encoded by NA. GENE_LIST:
Equation: [c] : Rtotal3coa = Rtotal5coa
- 0.026371 C20:4-CoA + 0.025021 Octadecenoyl-CoA (n-C18:1CoA) + 0.009855 Tetradecanoyl-CoA (n-C14:0CoA) + 0.105017 Stearoyl-CoA (n-C18:0CoA) + 0.051383 Palmitoyl-CoA (n-C16:0CoA) + 0.071255 dihomo-gamma-linolenyl coenzyme A + 0.099154 eicosatetranoyl coenzyme A + 0.023869 Fatty acyl (C15:iso) coa + 0.011369 Palmitoleyl-coA + 0.080196 cis-9,10-methylenehexadecanoyl coa + 0.030888 Fatty acyl (C17:iso) coa + 1e-05 cis-11,12-methyleneoctadecanoyl coa + 0.008707 Fatty acyl (C24:0) coa + 0.052693 linoleic coenzyme A + 0.233615 timnodonyl coenzyme A + 0.170596 Vaccenyl coenzyme A ⇌ R total Coenzyme A in the cytosol. Fatty acid conversions (Rtotal), encoded by NA. GENE_LIST:
Equation: [c] : (0.071255) dlnlcgcoa + (0.099154) eicostetcoa + (0.025021) odecoa + (0.170596) vacccoa + (0.011369) fa16p1n7coa + (0.233615) tmndnccoa + (0.051383) pmtcoa + (0.080196) fa17c9coa + (0.030888) fa17p0isocoa + (0.052693) lnlccoa + (0.026371) arachdcoa + (0.023869) fa15p0isocoa + (0.105017) stcoa + (0.008707) fa24p0coa + (0.00001) fa19c11coa + (0.009855) tdcoa = Rtotalcoa
- R total Coenzyme A ⇌ R total 2 coenzyme A in the cytosol. Fatty acid composition (phospholipids), encoded by NA. GENE_LIST:
Equation: [c] : Rtotalcoa = Rtotal2coa
- R total Coenzyme A ⇌ R total 6 Coenzyme A in the cytosol. Fatty acid composition (Ether-lipid acyl), encoded by NA. GENE_LIST:
Equation: [c] : Rtotalcoa = Rtotal6coa
- octadecanoate (n-C18:0) ⇌ R total 7 in the cytosol. Fatty acid conversions (Rtotal7), encoded by NA. GENE_LIST:
Equation: [c] : ocdca = Rtotal7
- 0.313361 Phosphatidylcholine + 0.359139 Phosphatidylethanolamine + 0.015672 Cardiolipin + 0.015669 Phosphatidylinositol + 0.080953 Sphingomyelin + 0.005001 Phosphatidylserine + 0.009684 1-alkyl 2-acylglycerol 3-phosphocholine + 0.108737 1-alkyl 2-acylglycerol 3-phosphoethanolamine + 0.076118 1-alkenyl 2-acylglycerol 3-phosphoethanolamine plasmalogen + 0.015666 Lysophosphatidylcholine → Phospholipids in the cytosol. Phospholipids assembly, encoded by NA. GENE_LIST:
Equation: [c] : (0.015669) pail + (0.076118) alkenac2gpe + (0.108737) akac2gpe + (0.313361) pchol + (0.359139) pe + (0.005001) ps + (0.009684) akac2gchol + (0.080953) sphmyln + (0.015666) lpchol + (0.015672) clpn = PhosphoL
- 0.843482 Chitin (monomer) + 0.01648 MMFuc + 0.01185 N4-{N-Acetyl-beta-D-glucosaminyl-(1,2)-alpha-D-mannosyl-(1,3)-[N-acetyl-beta-D-glucosaminyl-(1,2)-alpha-D-mannosyl-(1,6)]-beta-D-mannosyl-(1,4)-N-acetyl-beta-D-glucosaminyl-(1,4)-[alpha-L-fucosyl-(1,6)]-N-acetyl-beta-D-glucosaminyl}asparagine + 0.03835 MM + 0.032462 M4Gn2 + 0.028141 (alpha-D-mannosyl)4-beta-D-mannosyl-diacetylchitobiosyl-L-asparagine (protein) + 0.015623 (N-acetyl-D-glucosaminyl-(alpha-D-mannosyl)2-beta-D-mannosyl-diacetylchitobiosyl)-L-asparagine (protein) + 0.013612 M4Gn3 → Glycan pool + 0.156518 L-Asparagine in the cytosol. Glycan pooling, encoded by NA. GENE_LIST:
Equation: [c] : (0.028141) m4masn + (0.013612) nm3masn + (0.03835) m2masn + (0.032462) m3masn + (0.01185) fn2m2masn + (0.843482) chitin + (0.01648) fm2masn + (0.015623) nm2masn = Glycans + (0.156518) asn-L
- Iron-sulfur cluster protein [mitochondrion] + Ferrocytochrome C [mitochondrion] + Hemeprotein [cytosol] + 4 Peptide [cytosol] + Protein C-terminal S-farnesyl-L-cysteine [cytosol] + Protein C-terminal S-farnesyl-L-cysteine methyl ester [cytosol] + S-Farnesyl protein [cytosol] + Protein C-terminal S-geranylgeranyl-L-cysteine [cytosol] + Protein C-terminal S-geranylgeranyl-L-cysteine methyl ester [cytosol] + S-geranylgeranyl protein [cytosol] → apo iron-sulfur cluster protein [mitochondrion] + Apo cytochrome C [mitochondrion] + Apohemeprotein [cytosol] + Minor components of biomass [cytosol] + 6 Protein-cysteine [cytosol]. Assembly of minor components of biomass, encoded by NA. GENE_LIST:
Equation: protSfar[c] + protSgerC[c] + hemeprotein[c] + protSfarCmet[c] + protSger[c] + (4.0) pepd[c] + protSfarC[c] + focytC[m] + protSgerCmet[c] + ISclustprot[m] = biomass_minor[c] + apoISclustprot[m] + apocytc[m] + apohemeprotein[c] + (6.0) protCys[c]

Genes: NA, pap-3, pap-2, pap-1, gld-2, gld-4, rpoa-1, rpoa-2, ama-1, rpb-2, rpc-1, rpc-2, rpom-1, pola-1, pole-1, pole-2, pold-1, K04C2.2, polg-1, polq-1, helq-1, rev-3, pole-4, polh-1, polk-1, pole-3, div-1, pold-2, pri-1, T24C4.5, pri-2, R04F11.3